A KEGG organism pathway
Organism: Listeria monocytogenes HCC23 (serotype 4a) (Prokaryotes > Bacteria > Bacilli > Listeria)
Genes are placed on KEGG's reference pathway by orthology. The organism may not use every step.

## Reaction sequence 1
1. alpha-D-Glucose => alpha-D-Glucose 6-phosphate. ATP + alpha-D-Glucose <=> ADP + alpha-D-Glucose 6-phosphate (R01786, EC 2.7.1.2). Catalysed by glucokinase: LMHCC_1232.
2. alpha-D-Glucose 6-phosphate <=> D-Fructose 6-phosphate (R13199, EC 5.3.1.9). Catalysed by glucose-6-phosphate isomerase: pgi (LMHCC_0232).
3. D-Fructose 6-phosphate => D-Fructose 1,6-bisphosphate. ATP + D-Fructose 6-phosphate <=> ADP + D-Fructose 1,6-bisphosphate (R00756, EC 2.7.1.11). Catalysed by 6-phosphofructokinase 1: pfkA (LMHCC_0998).
4. D-Fructose 1,6-bisphosphate <=> Glycerone phosphate + D-Glyceraldehyde 3-phosphate (R01068, EC 4.1.2.13). Catalysed by fructose-bisphosphate aldolase, class II: LMHCC_0411, LMHCC_0412, LMHCC_2273.
5. Glycerone phosphate <=> D-Glyceraldehyde 3-phosphate. D-Glyceraldehyde 3-phosphate <=> Glycerone phosphate (R01015, EC 5.3.1.1). Catalysed by triosephosphate isomerase (TIM): tpiA (LMHCC_0143), tpiA (LMHCC_2288).
6. D-Glyceraldehyde 3-phosphate <=> 3-Phospho-D-glyceroyl phosphate. D-Glyceraldehyde 3-phosphate + Orthophosphate + NAD+ <=> 3-Phospho-D-glyceroyl phosphate + NADH + H+ (R01061, EC 1.2.1.12). Catalysed by glyceraldehyde 3-phosphate dehydrogenase (phosphorylating): gap (LMHCC_0141).
7. 3-Phospho-D-glyceroyl phosphate <=> 3-Phospho-D-glycerate. ATP + 3-Phospho-D-glycerate <=> ADP + 3-Phospho-D-glyceroyl phosphate (R01512, EC 2.7.2.3). Catalysed by phosphoglycerate kinase: pgk (LMHCC_0142).
8. 3-Phospho-D-glycerate <=> 2-Phospho-D-glycerate. 2-Phospho-D-glycerate <=> 3-Phospho-D-glycerate (R01518, EC 5.4.2.11, 5.4.2.12). Catalysed by 2,3-bisphosphoglycerate-dependent phosphoglycerate mutase: LMHCC_0337; 2,3-bisphosphoglycerate-independent phosphoglycerate mutase: gpmI (LMHCC_0144).
9. 2-Phospho-D-glycerate <=> Phosphoenolpyruvate. 2-Phospho-D-glycerate <=> Phosphoenolpyruvate + H2O (R00658, EC 4.2.1.11). Catalysed by enolase 1/2/3: eno (LMHCC_0145).
10. Phosphoenolpyruvate => Pyruvate. ATP + Pyruvate <=> ADP + Phosphoenolpyruvate (R00200, EC 2.7.1.40). Catalysed by pyruvate kinase: pyk (LMHCC_0999).

## Reaction sequence 2
1. Pyruvate + Thiamin diphosphate => 2-(alpha-Hydroxyethyl)thiamine diphosphate. Pyruvate + Thiamin diphosphate <=> 2-(alpha-Hydroxyethyl)thiamine diphosphate + CO2 (R00014, EC 1.2.4.1). Catalysed by pyruvate dehydrogenase E1 component subunit alpha: LMHCC_1575; pyruvate dehydrogenase E1 component subunit beta: LMHCC_1574.
2. 2-(alpha-Hydroxyethyl)thiamine diphosphate + Enzyme N6-(lipoyl)lysine <=> [Dihydrolipoyllysine-residue acetyltransferase] S-acetyldihydrolipoyllysine + Thiamin diphosphate (R03270, EC 1.2.4.1). Catalysed by pyruvate dehydrogenase E1 component subunit alpha: LMHCC_1575; pyruvate dehydrogenase E1 component subunit beta: LMHCC_1574.
3. [Dihydrolipoyllysine-residue acetyltransferase] S-acetyldihydrolipoyllysine <=> Acetyl-CoA + Enzyme N6-(dihydrolipoyl)lysine. Acetyl-CoA + Enzyme N6-(dihydrolipoyl)lysine <=> CoA + [Dihydrolipoyllysine-residue acetyltransferase] S-acetyldihydrolipoyllysine (R02569, EC 2.3.1.12). Catalysed by pyruvate dehydrogenase E2 component (dihydrolipoyllysine-residue acetyltransferase): LMHCC_1573.
- Alternative to steps 1-3: Pyruvate => Acetyl-CoA. Pyruvate + CoA + NAD+ <=> Acetyl-CoA + CO2 + NADH + H+ (R00209, EC 1.2.1.104). Catalysed by pyruvate dehydrogenase E1 component subunit alpha: LMHCC_1575; pyruvate dehydrogenase E1 component subunit beta: LMHCC_1574; dihydrolipoyl dehydrogenase: lpdA (LMHCC_1572), lpdA (LMHCC_1200); pyruvate dehydrogenase E2 component (dihydrolipoyllysine-residue acetyltransferase): LMHCC_1573. Alternatively: 2 Reduced ferredoxin + Acetyl-CoA + CO2 + 2 H+ <=> 2 Oxidized ferredoxin + Pyruvate + CoA (R01196, EC 1.2.7.1). Catalysed by pyruvate-ferredoxin/flavodoxin oxidoreductase: nifJ (LMHCC_1801). Alternatively: Pyruvate + CoA + Oxidized flavodoxin <=> Acetyl-CoA + CO2 + Reduced flavodoxin (R10866, EC 1.2.8.1). Catalysed by pyruvate-ferredoxin/flavodoxin oxidoreductase: nifJ.
4. Enzyme N6-(dihydrolipoyl)lysine <=> Enzyme N6-(lipoyl)lysine. Enzyme N6-(dihydrolipoyl)lysine + NAD+ <=> Enzyme N6-(lipoyl)lysine + NADH + H+ (R07618, EC 1.8.1.4). Catalysed by dihydrolipoyl dehydrogenase: lpdA.

## Further reactions
- D-Fructose 1,6-bisphosphate => D-Fructose 6-phosphate. D-Fructose 1,6-bisphosphate + H2O <=> D-Fructose 6-phosphate + Orthophosphate (R00762, EC 3.1.3.11). Catalysed by fructose-1,6-bisphosphatase III: fbp (LMHCC_1800).
- alpha-D-Glucose <=> beta-D-Glucose (R01602, EC 5.1.3.3). Catalysed by aldose 1-epimerase: LMHCC_0124.
- beta-D-Glucose => beta-D-Glucose 6-phosphate. ATP + beta-D-Glucose <=> ADP + beta-D-Glucose 6-phosphate (R01600, EC 2.7.1.2). Catalysed by glucokinase: LMHCC_1232.
- alpha-D-Glucose 6-phosphate <=> beta-D-Glucose 6-phosphate (R02739, EC 5.3.1.9). Catalysed by glucose-6-phosphate isomerase: pgi.
- alpha-D-Glucose 6-phosphate <=> beta-D-Fructose 6-phosphate (R02740, EC 5.3.1.9). Catalysed by glucose-6-phosphate isomerase: pgi.
- Pyruvate <=> Phosphoenolpyruvate. ATP + Pyruvate + Orthophosphate <=> AMP + Phosphoenolpyruvate + Diphosphate (R00206, EC 2.7.9.1). Catalysed by pyruvate, orthophosphate dikinase: ppdK (LMHCC_0689).
- Acetate => Acetyl-CoA. ATP + Acetate + CoA <=> AMP + Diphosphate + Acetyl-CoA (R00235, EC 6.2.1.1). Catalysed by acetyl-CoA synthetase: LMHCC_2813.
- (S)-Lactate <=> Pyruvate. (S)-Lactate + NAD+ <=> Pyruvate + NADH + H+ (R00703, EC 1.1.1.27). Catalysed by L-lactate dehydrogenase: LMHCC_2433, LMHCC_1035, LMHCC_0899.
- Ethanol <=> Acetaldehyde. Ethanol + NAD+ <=> Acetaldehyde + NADH + H+ (R00754, EC 1.1.1.1). Catalysed by acetaldehyde dehydrogenase / alcohol dehydrogenase: LMHCC_0928.
- D-Glucose 1-phosphate <=> alpha-D-Glucose 6-phosphate (R00959, EC 5.4.2.2). Catalysed by phosphoglucomutase: LMHCC_0125.
- D-Glucose => alpha-D-Glucose 6-phosphate. Protein N(pi)-phospho-L-histidine + D-Glucose <=> Protein histidine + alpha-D-Glucose 6-phosphate (R02738, EC 2.7.1.199). Catalysed by sugar PTS system EIIA component: LMHCC_1604.
- Salicin => Salicin 6-phosphate. Protein N(pi)-phospho-L-histidine + Salicin <=> Protein histidine + Salicin 6-phosphate (R04394, EC 2.7.1.-). Catalysed by sugar PTS system EIIA component: LMHCC_1604.
- Salicin 6-phosphate => beta-D-Glucose 6-phosphate. Salicin 6-phosphate + H2O <=> Salicyl alcohol + beta-D-Glucose 6-phosphate (R05134, EC 3.2.1.86). Catalysed by 6-phospho-beta-glucosidase: LMHCC_2095, LMHCC_2111; 6-phospho-beta-glucosidase: LMHCC_1704, LMHCC_2646, LMHCC_2314, LMHCC_2362, LMHCC_2370, LMHCC_2762, LMHCC_2057.
- Arbutin => Arbutin 6-phosphate. Protein N(pi)-phospho-L-histidine + Arbutin <=> Protein histidine + Arbutin 6-phosphate (R05132, EC 2.7.1.-). Catalysed by sugar PTS system EIIA component: LMHCC_1604.
- Arbutin 6-phosphate => beta-D-Glucose 6-phosphate. Arbutin 6-phosphate + H2O <=> Hydroquinone + beta-D-Glucose 6-phosphate (R05133, EC 3.2.1.86). Catalysed by 6-phospho-beta-glucosidase: LMHCC_2095, LMHCC_2111; 6-phospho-beta-glucosidase: LMHCC_1704, LMHCC_2646, LMHCC_2314, LMHCC_2362, LMHCC_2370, LMHCC_2762, LMHCC_2057.

The pathway described above: Glycolysis / Gluconeogenesis - Listeria monocytogenes HCC23 (serotype 4a)
KEGG pathway lmh00010
Class: Metabolism > Carbohydrate metabolism

## Modules complete in this genome
- Glycolysis, core module involving three-carbon compounds (M00002)
- Glycolysis (Embden-Meyerhof pathway), glucose => pyruvate (M00001)
- Pyruvate oxidation, pyruvate => acetyl-CoA (M00307)
